One subsystem of KBase model GCF_000011645.1, a genome-scale metabolic model of Bacillus licheniformis DSM 13 = ATCC 14580: 25 reactions and 23 genes.
The model file names no subsystems; reactions are grouped by the subsystem or pathway that their identifiers have in BiGG, VMH, KEGG or MetaCyc, so a group may be only a fragment of its pathway.

1. acetyl-CoA:L-serine O-acetyltransferase, EC 2.3.1.30
   Acetyl-CoA + L-Serine -> CoA + O-Acetyl-L-serine  (cytosol)
   Genes: TRNA_RS22080

2. O3-acetyl-L-serine:hydrogen-sulfide 2-amino-2-carboxyethyltransferase, EC 2.5.1.47, 2.5.1.65
   H2S + O-Acetyl-L-serine -> Acetate + L-Cysteine  (cytosol)
   Genes: TRNA_RS21960 and TRNA_RS37065

3. O-Acetyl-L-homoserine succinate-lyase (adding cysteine), EC 2.5.1.48
   L-Cysteine + O-Acetyl-L-homoserine <-> Acetate + H+ + Cystathionine  (cytosol)
   Genes: TRNA_RS27930

4. L-Cysteine hydrogen-sulfide-lyase (deaminating; pyruvate-forming), EC 4.1.99.1, 4.4.1.1, 4.4.1.28
   H2O + L-Cysteine -> NH3 + Pyruvate + H+ + H2S  (cytosol)
   Genes: TRNA_RS35625 or (TRNA_RS27935 and TRNA_RS37905)

5. O-acetyl-L-homoserine:hydrogen sulfide S-(3-amino-3-carboxypropyl)transferase, EC 2.5.1.49, 4.2.99.10
   H2S + O-Acetyl-L-homoserine -> Acetate + Homocysteine  (cytosol)
   Genes: TRNA_RS27930

6. S-Adenosyl-L-methionine:L-homocysteine S-methyltransferase, EC 2.1.1.10
   S-Adenosyl-L-methionine + Homocysteine <-> S-Adenosyl-homocysteine + L-Methionine + H+  (cytosol)
   Genes: TRNA_RS22820

7. S-Adenosyl-L-homocysteine homocysteinylribohydrolase, EC 3.2.2.9
   H2O + S-Adenosyl-homocysteine <-> Adenine + S-Ribosylhomocysteine  (cytosol)
   Genes: TRNA_RS35635

8. Methylthioadenosine methylthioribohydrolase, EC 3.2.2.16, 3.2.2.9
   H2O + 5-Methylthioadenosine <-> Adenine + 5-Methylthio-D-ribose  (cytosol)
   Genes: TRNA_RS35635

9. ATP:S5-methyl-5-thio-D-ribose 1-phosphotransferase, EC 2.7.1.100
   ATP + 5-Methylthio-D-ribose <-> ADP + H+ + methylthioribose-1-phosphate  (cytosol)
   Genes: TRNA_RS29015

10. 5-Methylthio-5-deoxy-D-ribose-1-phosphate ketol-isomerase, EC 5.3.1.23
   methylthioribose-1-phosphate <-> methylthioribulose-1-phosphate  (cytosol)
   Genes: TRNA_RS29010

11. S-Methyl-5-thio-D-ribulose-1-phosphate hydro-lyase, EC 4.2.1.109
   methylthioribulose-1-phosphate -> H2O + 2,3-diketo5-methylthio-1-phosphopentane  (cytosol)
   Genes: TRNA_RS29035

12. 2,3-diketo-5-methylthiopentyl-1-phosphate keto---enol-isomerase, EC 3.1.3.77, 5.3.2.5
   2,3-diketo5-methylthio-1-phosphopentane <-> 2-Hydroxy-3-keto-5-methylthiopentenyl-1-phosphate  (cytosol)
   Genes: TRNA_RS29030

13. 2-hydroxy-5-(methylthio)-3-oxopent-1-enyl phosphate phosphohydrolase, EC 3.1.3.77, 3.1.3.87
   H2O + 2-Hydroxy-3-keto-5-methylthiopentenyl-1-phosphate -> Phosphate + 1,2-dihydroxy-3-keto-5-methylthiopentene  (cytosol)

14. 1,2-dihydroxy-5-(methylthio)pent-1-en-3-one:oxygen oxidoreductase (formate-forming), EC 1.13.11.54
   O2 + 1,2-dihydroxy-3-keto-5-methylthiopentene -> Formate + 2 H+ + 4-methylthio 2-oxobutyrate  (cytosol)
   Genes: TRNA_RS29040

15. 2-keto-4-methylthiobutyrate transamination, EC 2.6.1.5, 2.6.1.57
   L-Glutamate + 4-methylthio 2-oxobutyrate <-> 2-Oxoglutarate + L-Methionine  (cytosol)
   Genes: TRNA_RS29025

16. 5-Methyltetrahydropteroyltri-L-glutamate:L-homocysteine S-methyltransferase, EC 2.1.1.14
   Homocysteine + 5-Methyltetrahydropteroyltri-L-glutamate <-> L-Methionine + Tetrahydropteroyltri-L-glutamate  (cytosol)
   Genes: TRNA_RS28580

17. ATP:L-methionine S-adenosyltransferase, EC 2.5.1.6
   H2O + ATP + L-Methionine -> Phosphate + PPi + S-Adenosyl-L-methionine + H+  (cytosol)
   Genes: TRNA_RS37300

18. S-Adenosyl-L-methionine:DNA (cytosine-5-)-methyltransferase, EC 2.1.1.37
   S-Adenosyl-L-methionine + DNA cytosine -> S-Adenosyl-homocysteine + H+ + DNA 5-methylcytosine  (cytosol)
   Genes: TRNA_RS35640

19. S-adenosyl-L-methionine carboxy-lyase [(5-deoxy-5-adenosyl)(3-aminopropyl)methylsulfonium-forming], EC 4.1.1.50
   S-Adenosyl-L-methionine + H+ -> CO2 + S-Adenosylmethioninamine  (cytosol)
   Genes: TRNA_RS36605

20. S-Adenosylmethioninamine:putrescine 3-aminopropyltransferase, EC 2.5.1.16
   Putrescine + S-Adenosylmethioninamine -> H+ + 5-Methylthioadenosine + Spermidine  (cytosol)
   Genes: TRNA_RS41045

21. L-methionine:oxidized-thioredoxin S-oxidoreductase, EC 1.8.4.13, 1.8.4.14
   H2O + L-Methionine + trdox <-> L-Methionine S-oxide + trdrd  (cytosol)
   Genes: TRNA_RS32935

22. O-acetyl-L-homoserine acetate-lyase (L-homocysteine forming)
   H2S2O3 + O-Acetyl-L-homoserine + trdrd -> Acetate + H+ + Sulfite + Homocysteine + trdox  (cytosol)
   Genes: TRNA_RS27930

23. 5-Methyltetrahydrofolate:L-homocysteine S-methyltransferase, EC 2.1.1.13
   Homocysteine + 5-Methyltetrahydrofolate <-> L-Methionine + Tetrahydrofolate  (cytosol)
   Genes: TRNA_RS27435

24. Succinyl-CoA:L-homoserine O-succinyltransferase, EC 2.3.1.46
   Succinyl-CoA + L-Homoserine -> CoA + O-Succinyl-L-homoserine  (cytosol)
   Genes: TRNA_RS33065

25. O-Succinyl-L-homoserine succinate-lyase (deaminating; 2-oxobutanoate-forming), EC 2.5.1.48, 4.3.1.-
   H2O + O-Succinyl-L-homoserine -> NH3 + Succinate + H+ + 2-Oxobutyrate  (cytosol)
   Genes: TRNA_RS27930

Genes: TRNA_RS22080, TRNA_RS35635, TRNA_RS22820, TRNA_RS21960, TRNA_RS37065, TRNA_RS29035, TRNA_RS29010, TRNA_RS27930, TRNA_RS28580, TRNA_RS35625, TRNA_RS27935, TRNA_RS37905, TRNA_RS37300, TRNA_RS29015, TRNA_RS32935, TRNA_RS29025, TRNA_RS29040, TRNA_RS35640, TRNA_RS27435, TRNA_RS41045, TRNA_RS33065, TRNA_RS36605, TRNA_RS29030

Subsystem: Cysteine and methionine metabolism